One subsystem of Path2Models BMID000000142426, a genome-scale metabolic model of Staphylococcus aureus (strain JKD6008): 43 reactions and 14 genes.
The model assigns no subsystems; reactions are grouped by the KEGG pathway of their KEGG reaction, so a group may be only a fragment of its pathway. Arrows are two-way because the pipeline did not curate directions.

1. R07765, EC 1.3.1.93
   H(+) + NADH(2-) + (2E)-Octadecenoyl-[acp] <=> Octadecanoyl-[acyl-carrier protein] + NAD(+)  (intracellular)
   Genes: SAA6008_00965

2. Hexadecanoyl-[acyl-carrier protein]:malonyl-CoA C-acyltransferase(decarboxylating, oxoacyl- and enoyl-reducing), EC 1.3.1.9, 2.3.1.86
   H(+) + NADH(2-) + trans-Hexadec-2-enoyl-[acp] <=> NAD(+) + palmitoyl-[acyl-carrier protein]  (intracellular)
   Genes: SAA6008_00965

3. R07762, EC 2.3.1.179, 2.3.1.199, 2.3.1.41
   CO(2) + 3-Oxostearoyl-[acp] + holo-[acyl-carrier protein] <=> carboxyacetyl-[acyl-carrier protein] + palmitoyl-[acyl-carrier protein]  (intracellular)
   Genes: SAA6008_00937

4. Hexadecanoyl-[acyl-carrier protein:malonyl-CoA C-acyltransferase(decarboxylating, oxoacyl- and enoyl-reducing and thioester-hydrolysing), EC 1.3.1.10, 2.3.1.85
   H(+) + trans-Hexadec-2-enoyl-[acp] + NADPH <=> NADP(+) + palmitoyl-[acyl-carrier protein]  (intracellular)
   Genes: SAA6008_00965

5. R07763, EC 1.1.1.100
   H(+) + 3-Oxostearoyl-[acp] + NADPH <=> 3-Hydroxyoctadecanoyl-[acp] + NADP(+)  (intracellular)
   Genes: SAA6008_01186 or SAA6008_01235

6. R07764, EC 4.2.1.134
   H2O + (2E)-Octadecenoyl-[acp] <=> 3-Hydroxyoctadecanoyl-[acp]  (intracellular)
   Genes: SAA6008_02137

7. (3R)-3-Hydroxypalmitoyl-[acyl-carrier-protein]:NADP+ oxidoreductase, EC 1.1.1.100, 2.3.1.85, 2.3.1.86
   H(+) + 3-oxopalmitoyl-[acyl-carrier protein] + NADPH <=> (3R)-3-Hydroxypalmitoyl-[acyl-carrier protein] + NADP(+)  (intracellular)
   Genes: SAA6008_01186 or SAA6008_01235

8. (3R)-3-Hydroxypalmitoyl-[acyl-carrier-protein] hydro-lyase, EC 2.3.1.85, 2.3.1.86, 4.2.1.59, 4.2.1.61
   H2O + trans-Hexadec-2-enoyl-[acp] <=> (3R)-3-Hydroxypalmitoyl-[acyl-carrier protein]  (intracellular)
   Genes: SAA6008_02137

9. (3R)-3-Hydroxytetradecanoyl-[acyl-carrier-protein]:NADP+ oxidoreductase, EC 1.1.1.100, 2.3.1.85, 2.3.1.86
   H(+) + 3-Oxotetradecanoyl-[acp] + NADPH <=> (3R)-3-Hydroxytetradecanoyl-[acyl-carrier protein] + NADP(+)  (intracellular)
   Genes: SAA6008_01186 or SAA6008_01235

10. (3R)-3-Hydroxypalmitoyl-[acyl-carrier-protein] hydro-lyase, EC 2.3.1.85, 2.3.1.86, 4.2.1.59, 4.2.1.61
   H2O + trans-Tetradec-2-enoyl-[acp] <=> (3R)-3-Hydroxytetradecanoyl-[acyl-carrier protein]  (intracellular)
   Genes: SAA6008_02137

11. (3R)-3-Hydroxydodecanoyl-[acyl-carrier-protein]:NADP+ oxidoreductase, EC 1.1.1.100, 2.3.1.85, 2.3.1.86
   H(+) + 3-Oxododecanoyl-[acp] + NADPH <=> (R)-3-Hydroxydodecanoyl-[acp] + NADP(+)  (intracellular)
   Genes: SAA6008_01186 or SAA6008_01235

12. (3R)-3-Hydroxybutanoyl-[acyl-carrier-protein] hydro-lyase, EC 2.3.1.85, 2.3.1.86, 4.2.1.58, 4.2.1.59, 4.2.1.60, 4.2.1.61
   H2O + trans-Dodec-2-enoyl-[acp] <=> (R)-3-Hydroxydodecanoyl-[acp]  (intracellular)
   Genes: SAA6008_02137

13. (3R)-3-Hydroxydecanoyl-[acyl-carrier-protein]:NADP+ oxidoreductase, EC 1.1.1.100, 2.3.1.85, 2.3.1.86
   H(+) + 3-Oxodecanoyl-[acp] + NADPH <=> (3R)-3-Hydroxydecanoyl-[acyl-carrier protein] + NADP(+)  (intracellular)
   Genes: SAA6008_01186 or SAA6008_01235

14. (3R)-3-Hydroxybutanoyl-[acyl-carrier-protein] hydro-lyase, EC 2.3.1.85, 2.3.1.86, 4.2.1.58, 4.2.1.59, 4.2.1.60, 4.2.1.61
   H2O + trans-Dec-2-enoyl-[acp] <=> (3R)-3-Hydroxydecanoyl-[acyl-carrier protein]  (intracellular)
   Genes: SAA6008_02137

15. (3R)-3-Hydroxyoctanoyl-[acyl-carrier-protein]:NADP+ oxidoreductase, EC 1.1.1.100, 2.3.1.85, 2.3.1.86
   H(+) + 3-Oxooctanoyl-[acp] + NADPH <=> (3R)-3-Hydroxyoctanoyl-[acyl-carrier protein] + NADP(+)  (intracellular)
   Genes: SAA6008_01186 or SAA6008_01235

16. (3R)-3-Hydroxybutanoyl-[acyl-carrier-protein] hydro-lyase, EC 2.3.1.85, 2.3.1.86, 4.2.1.58, 4.2.1.59, 4.2.1.61
   H2O + trans-Oct-2-enoyl-[acp] <=> (3R)-3-Hydroxyoctanoyl-[acyl-carrier protein]  (intracellular)
   Genes: SAA6008_02137

17. (3R)-3-Hydroxyhexanoyl-[acyl-carrier-protein]:NADP+ oxidoreductase, EC 1.1.1.100, 2.3.1.85, 2.3.1.86
   H(+) + 3-Oxohexanoyl-[acp] + NADPH <=> (R)-3-Hydroxyhexanoyl-[acp] + NADP(+)  (intracellular)
   Genes: SAA6008_01186 or SAA6008_01235

18. (3R)-3-Hydroxybutanoyl-[acyl-carrier-protein] hydro-lyase, EC 2.3.1.85, 2.3.1.86, 4.2.1.58, 4.2.1.59
   H2O + trans-Hex-2-enoyl-[acp] <=> (R)-3-Hydroxyhexanoyl-[acp]  (intracellular)
   Genes: SAA6008_02137

19. (3R)-3-Hydroxybutanoyl-[acyl-carrier protein]:NADP+ oxidoreductase, EC 1.1.1.100, 2.3.1.85, 2.3.1.86
   H(+) + acetoacetyl-[acyl-carrier protein] + NADPH <=> NADP(+) + (3R)-3-Hydroxybutanoyl-[acyl-carrier protein]  (intracellular)
   Genes: SAA6008_01186 or SAA6008_01235

20. (3R)-3-Hydroxybutanoyl-[acyl-carrier-protein] hydro-lyase, EC 4.2.1.58, 4.2.1.59
   H2O + But-2-enoyl-[acyl-carrier protein] <=> (3R)-3-Hydroxybutanoyl-[acyl-carrier protein]  (intracellular)
   Genes: SAA6008_02137

21. Tetradecanoyl-[acyl-carrier protein]:malonyl-CoA C-acyltransferase(decarboxylating, oxoacyl- and enoyl-reducing and thioester-hydrolysing), EC 1.3.1.10, 2.3.1.85
   H(+) + trans-Tetradec-2-enoyl-[acp] + NADPH <=> NADP(+) + myristoyl-[acyl-carrier protein]  (intracellular)
   Genes: SAA6008_00965

22. Tetradecanoyl-[acyl-carrier protein]:malonyl-[acyl-carrier-protein] C-acyltransferase (decarboxylating), EC 2.3.1.179, 2.3.1.180, 2.3.1.41, 2.3.1.85, 2.3.1.86
   CO(2) + 3-oxopalmitoyl-[acyl-carrier protein] + holo-[acyl-carrier protein] <=> carboxyacetyl-[acyl-carrier protein] + myristoyl-[acyl-carrier protein]  (intracellular)
   Genes: SAA6008_00937

23. Acyl-[acyl-carrier-protein]:malonyl-[acyl-carrier-protein] C-acyltransferase (decarboxylating), EC 2.3.1.179, 2.3.1.180, 2.3.1.41, 2.3.1.85, 2.3.1.86
   acetyl-[acyl-carrier protein] + carboxyacetyl-[acyl-carrier protein] <=> acetoacetyl-[acyl-carrier protein] + CO(2) + holo-[acyl-carrier protein]  (intracellular)
   Genes: SAA6008_00936 or SAA6008_00937

24. acetyl-CoA:[acyl-carrier-protein] S-acetyltransferase, EC 2.3.1.179, 2.3.1.180, 2.3.1.38, 2.3.1.41, 2.3.1.85, 2.3.1.86
   CoA + acetyl-[acyl-carrier protein] <=> acetyl-CoA(4-) + holo-[acyl-carrier protein]  (intracellular)
   Genes: SAA6008_00936

25. dodecanoyl-[acyl-carrier-protein]:malonyl-[acyl-carrier-protein] C-acyltransferase (decarboxylating), EC 2.3.1.179, 2.3.1.180, 2.3.1.41, 2.3.1.85, 2.3.1.86
   CO(2) + 3-Oxotetradecanoyl-[acp] + holo-[acyl-carrier protein] <=> carboxyacetyl-[acyl-carrier protein] + a dodecanoyl-[acp]  (intracellular)
   Genes: SAA6008_00937

26. Dodecanoyl-[acyl-carrier protein]:malonyl-CoA C-acyltransferase(decarboxylating, oxoacyl- and enoyl-reducing), EC 1.3.1.9, 2.3.1.86
   H(+) + NADH(2-) + trans-Dodec-2-enoyl-[acp] <=> a dodecanoyl-[acp] + NAD(+)  (intracellular)
   Genes: SAA6008_00965

27. Dodecanoyl-[acyl-carrier protein]: malonyl-CoA C-acyltransferase(decarboxylating, oxoacyl- and enoyl-reducing and thioester-hydrolysing), EC 1.3.1.10, 2.3.1.85
   H(+) + trans-Dodec-2-enoyl-[acp] + NADPH <=> NADP(+) + a dodecanoyl-[acp]  (intracellular)
   Genes: SAA6008_00965

28. Decanoyl-[acyl-carrier protein]:malonyl-CoA C-acyltransferase(decarboxylating, oxoacyl- and enoyl-reducing and thioester-hydrolysing), EC 1.3.1.10, 2.3.1.85
   H(+) + trans-Dec-2-enoyl-[acp] + NADPH <=> decanoyl-[acyl-carrier protein] + NADP(+)  (intracellular)
   Genes: SAA6008_00965

29. Decanoyl-[acyl-carrier protein]:malonyl-[acyl-carrier-protein] C-acyltransferase (decarboxylating), EC 2.3.1.179, 2.3.1.180, 2.3.1.41, 2.3.1.85, 2.3.1.86
   CO(2) + 3-Oxododecanoyl-[acp] + holo-[acyl-carrier protein] <=> decanoyl-[acyl-carrier protein] + carboxyacetyl-[acyl-carrier protein]  (intracellular)
   Genes: SAA6008_00937

30. Decanoyl-[acyl-carrier protein]:malonyl-CoA C-acyltransferase(decarboxylating, oxoacyl- and enoyl-reducing), EC 1.3.1.9, 2.3.1.86
   H(+) + NADH(2-) + trans-Dec-2-enoyl-[acp] <=> decanoyl-[acyl-carrier protein] + NAD(+)  (intracellular)
   Genes: SAA6008_00965

31. Tetradecanoyl-[acyl-carrier protein]:malonyl-CoA C-acyltransferase(decarboxylating, oxoacyl- and enoyl-reducing), EC 1.3.1.9, 2.3.1.86
   H(+) + NADH(2-) + trans-Tetradec-2-enoyl-[acp] <=> myristoyl-[acyl-carrier protein] + NAD(+)  (intracellular)
   Genes: SAA6008_00965

32. Octanoyl-[acyl-carrier protein]:malonyl-CoA C-acyltransferase(decarboxylating, oxoacyl- and enoyl-reducing), EC 1.3.1.9, 2.3.1.86
   H(+) + NADH(2-) + trans-Oct-2-enoyl-[acp] <=> NAD(+) + octanoyl-[acyl-carrier protein]  (intracellular)
   Genes: SAA6008_00965

33. Hexanoyl-[acyl-carrier protein]:malonyl-CoA C-acyltransferase(decarboxylating, oxoacyl- and enoyl-reducing), EC 1.3.1.9, 2.3.1.86
   H(+) + NADH(2-) + trans-Hex-2-enoyl-[acp] <=> Hexanoyl-[acp] + NAD(+)  (intracellular)
   Genes: SAA6008_00965

34. hexanoyl-[acyl-carrier protein]:malonyl-[acyl-carrier-protein] C-acyltransferase (decarboxylating), EC 2.3.1.179, 2.3.1.180, 2.3.1.41, 2.3.1.85, 2.3.1.86
   CO(2) + 3-Oxooctanoyl-[acp] + holo-[acyl-carrier protein] <=> carboxyacetyl-[acyl-carrier protein] + Hexanoyl-[acp]  (intracellular)
   Genes: SAA6008_00937

35. Hexanoyl-[acyl-carrier protein]:oxoacyl- and enoyl-reducing and thioester-hydrolysing), EC 1.3.1.10, 2.3.1.85
   H(+) + trans-Hex-2-enoyl-[acp] + NADPH <=> Hexanoyl-[acp] + NADP(+)  (intracellular)
   Genes: SAA6008_00965

36. Octanoyl-[acyl-carrier protein]:malonyl-CoA C-acyltransferase(decarboxylating, oxoacyl- and enoyl-reducing and thioester-hydrolysing), EC 1.3.1.10, 2.3.1.85
   H(+) + trans-Oct-2-enoyl-[acp] + NADPH <=> NADP(+) + octanoyl-[acyl-carrier protein]  (intracellular)
   Genes: SAA6008_00965

37. Butyryl-[acyl-carrier protein]:malonyl-CoA C-acyltransferase(decarboxylating, oxoacyl- and enoyl-reducing and thioester-hydrolysing), EC 1.3.1.10
   H(+) + But-2-enoyl-[acyl-carrier protein] + NADPH <=> Butyryl-[acp] + NADP(+)  (intracellular)
   Genes: SAA6008_00965

38. butyryl-[acyl-carrier protein]:malonyl-[acyl-carrier-protein] C-acyltransferase (decarboxylating), EC 2.3.1.179, 2.3.1.180, 2.3.1.41, 2.3.1.85, 2.3.1.86
   CO(2) + 3-Oxohexanoyl-[acp] + holo-[acyl-carrier protein] <=> carboxyacetyl-[acyl-carrier protein] + Butyryl-[acp]  (intracellular)
   Genes: SAA6008_00937

39. Butyryl-[acyl-carrier protein]:malonyl-CoA C-acyltransferase(decarboxylating, oxoacyl- and enoyl-reducing), EC 1.3.1.9, 2.3.1.86
   H(+) + NADH(2-) + But-2-enoyl-[acyl-carrier protein] <=> Butyryl-[acp] + NAD(+)  (intracellular)
   Genes: SAA6008_00965

40. Octanoyl-[acyl-carrier protein]:malonyl-[acyl-carrier-protein] C-acyltransferase (decarboxylating), EC 2.3.1.179, 2.3.1.180, 2.3.1.41, 2.3.1.85, 2.3.1.86
   CO(2) + 3-Oxodecanoyl-[acp] + holo-[acyl-carrier protein] <=> carboxyacetyl-[acyl-carrier protein] + octanoyl-[acyl-carrier protein]  (intracellular)
   Genes: SAA6008_00937

41. Malonyl-CoA:[acyl-carrier-protein] S-malonyltransferase, EC 2.3.1.0, 2.3.1.39, 2.3.1.85, 2.3.1.86
   CoA + carboxyacetyl-[acyl-carrier protein] <=> malonyl-CoA(5-) + holo-[acyl-carrier protein]  (intracellular)
   Genes: SAA6008_01185

42. Acetyl-CoA:carbon-dioxide ligase (ADP-forming), EC 6.4.1.2
   H(+) + malonyl-CoA(5-) + ADP + phosphate <=> acetyl-CoA(4-) + ATP + bicarbonate  (intracellular)
   Genes: SAA6008_01496 or SAA6008_01497 or SAA6008_01576 or SAA6008_01577 or SAA6008_01668 or SAA6008_01669

43. Palmitate:CoA ligase (AMP-forming), EC 6.2.1.12, 6.2.1.3
   diphosphate(3-) + AMP + palmitoyl-CoA <=> palmitate + CoA + ATP  (intracellular)
   Genes: SAA6008_00203

Genes: SAA6008_00965, SAA6008_02137, SAA6008_00937, SAA6008_01186, SAA6008_01235, SAA6008_00936, SAA6008_01185, SAA6008_00203, SAA6008_01496, SAA6008_01497, SAA6008_01576, SAA6008_01577, SAA6008_01668, SAA6008_01669

Subsystem: Fatty acid biosynthesis